# Benzoate degradation - Mycobacterium tuberculosis CCDC5180
KEGG pathway mtl00362
Organism: Mycobacterium tuberculosis CCDC5180 (Prokaryotes > Bacteria > Actinomycetota > Mycobacterium)
Derived from the reference map by orthology, which does not show that the pathway is active here.
Class: Metabolism > Xenobiotics biodegradation and metabolism

[Reactions]
  2-Hydroxy-2,4-pentadienoate => 4-Hydroxy-2-oxopentanoate. 2-Hydroxy-2,4-pentadienoate + H2O <=> 4-Hydroxy-2-oxopentanoate (R02601, EC 4.2.1.80). Catalysed by 2-keto-4-pentenoate hydratase: CCDC5180_3229.
  4-Hydroxy-2-oxopentanoate => Acetaldehyde + Pyruvate. Acetaldehyde + Pyruvate <=> 4-Hydroxy-2-oxopentanoate (R00750, EC 4.1.3.39). Catalysed by 4-hydroxy 2-oxovalerate aldolase: CCDC5180_3165, CCDC5180_3227.
  Acetaldehyde <=> Acetyl-CoA. Acetaldehyde + CoA + NAD+ <=> Acetyl-CoA + NADH + H+ (R00228, EC 1.2.1.10). Catalysed by acetaldehyde dehydrogenase: CCDC5180_3228.
  3-Oxoadipyl-CoA => Succinyl-CoA + Acetyl-CoA. Succinyl-CoA + Acetyl-CoA <=> CoA + 3-Oxoadipyl-CoA (R00829, EC 2.3.1.16). Catalysed by acetyl-CoA acyltransferase: CCDC5180_2529.
  2-Carboxy-2,5-dihydro-5-oxofuran-2-acetate <=> 2-Oxo-2,3-dihydrofuran-5-acetate. 2-Carboxy-2,5-dihydro-5-oxofuran-2-acetate <=> 2-Oxo-2,3-dihydrofuran-5-acetate + CO2 (R03470, EC 4.1.1.44). Catalysed by 4-carboxymuconolactone decarboxylase: CCDC5180_0705.
  3-Hydroxypimeloyl-CoA => 3-Oxopimeloyl-CoA. 3-Hydroxypimeloyl-CoA + NAD+ <=> 3-Oxopimeloyl-CoA + NADH + H+ (R05305, EC 1.1.1.35). Catalysed by 3-hydroxyacyl-CoA dehydrogenase / enoyl-CoA hydratase / 3-hydroxybutyryl-CoA epimerase: CCDC5180_0788.
  3-Oxopimeloyl-CoA => Glutaryl-CoA. 3-Oxopimeloyl-CoA + CoA <=> Glutaryl-CoA + Acetyl-CoA (R05586, EC 2.3.1.16). Catalysed by acetyl-CoA acyltransferase: CCDC5180_2529.
  Glutaryl-CoA => Crotonoyl-CoA. Glutaryl-CoA + Electron-transferring flavoprotein <=> Crotonoyl-CoA + Reduced electron-transferring flavoprotein + CO2 (R02488, EC 1.3.8.6). Catalysed by glutaryl-CoA dehydrogenase: CCDC5180_0370.
  Crotonoyl-CoA => (S)-3-Hydroxybutanoyl-CoA. (S)-3-Hydroxybutanoyl-CoA <=> Crotonoyl-CoA + H2O (R03026, EC 4.2.1.17). Catalysed by enoyl-CoA hydratase: CCDC5180_0980, CCDC5180_2263, CCDC5180_1360, CCDC5180_2761; 3-hydroxyacyl-CoA dehydrogenase / enoyl-CoA hydratase / 3-hydroxybutyryl-CoA epimerase: CCDC5180_0788.
  (S)-3-Hydroxybutanoyl-CoA => Acetoacetyl-CoA. (S)-3-Hydroxybutanoyl-CoA + NADP+ <=> Acetoacetyl-CoA + NADPH + H+ (R01976, EC 1.1.1.157). Catalysed by 3-hydroxybutyryl-CoA dehydrogenase: CCDC5180_0432, CCDC5180_1575.
  Acetoacetyl-CoA => Acetyl-CoA. 2 Acetyl-CoA <=> CoA + Acetoacetyl-CoA (R00238, EC 2.3.1.16, 2.3.1.9). Catalysed by acetyl-CoA C-acetyltransferase: CCDC5180_0225, CCDC5180_1702, CCDC5180_0836, CCDC5180_1217, CCDC5180_0984, CCDC5180_0787, CCDC5180_3216, CCDC5180_3239, CCDC5180_3249; acetyl-CoA acyltransferase: CCDC5180_2529.
